Phosphonate and phosphinate metabolism in Raoultella ornithinolytica B6
Subsystem of Path2Models BMID000000142584, a genome-scale metabolic model of Raoultella ornithinolytica B6. It holds 8 reactions and 12 genes.
The model assigns no subsystems; reactions are grouped by the KEGG pathway of their KEGG reaction, so a group may be only a fragment of its pathway. Arrows are two-way because the pipeline did not curate directions.

reaction | equation | compartment | EC | gene rule | PMID
Phosphonoacetate phosphonohydrolase | H2O + hydrogen phosphonatoacetate(2-) <=> H(+) + acetate + phosphate | intracellular | 3.11.1.2 | RORB6_16955 | -
acetyl-CoA:demethylphosphinothricin N-acetyltransferase | H(+) + CoA + N-acetyl demethylphosphinothricin <=> acetyl-CoA(4-) + demethyl-phosphinothricin | intracellular | 2.3.1.- | RORB6_01665 or RORB6_07035 | -
(2-Aminoethyl)phosphonate:pyruvate aminotransferase | (2-aminoethyl)phosphonic acid zwitterion + pyruvate <=> L-alanine zwitterion + phosphonoacetaldehyde | intracellular | 2.6.1.37 | RORB6_18975 | -
2-Phosphonoacetaldehyde phosphonohydrolase | H2O + phosphonoacetaldehyde <=> H(+) + acetaldehyde + phosphate | intracellular | 3.11.1.1 | RORB6_18970 | -
RXN0-6732.c | H(+) + methylphosphonate + ATP <=> alpha-D-ribose 1-methylphosphonate 5-triphosphate + adenine | intracellular | 2.7.8.37 | RORB6_16970 or RORB6_16975 or RORB6_16980 or RORB6_16995 | -
RXN0-6733.c | 2 H(+) + diphosphate(3-) + alpha-D-ribose 1-methylphosphonate 5-phosphate <=> alpha-D-ribose 1-methylphosphonate 5-triphosphate + H2O | intracellular | 3.6.1.63 | RORB6_17000 | -
alpha-D-Ribose 1-methylphosphonate 5-phosphate <=> alpha-D-Ribose 1,2-cyclic phosphate 5-phosphate + Methane | alpha-D-ribose 1-methylphosphonate 5-phosphate <=> kegg_C20440 + methane | intracellular | 4.7.1.1 | RORB6_16985 | -
alpha-D-Ribose 1,2-cyclic phosphate 5-phosphate + H2O <=> D-Ribose 1,5-bisphosphate | kegg_C20440 + H2O <=> alpha-D-ribose 1,5-bisphosphate | intracellular | 3.1.4.55 | RORB6_17015 | -